One subsystem of Lactobacillus paracollinoides strain TMW 1.1979 (Tjmoutinho/Lactobacillus), a genome-scale metabolic model of Secundilactobacillus paracollinoides: 10 reactions and 18 genes.
The model file names no subsystems; reactions are grouped by the subsystem or pathway that their identifiers have in BiGG, VMH, KEGG or MetaCyc, so a group may be only a fragment of its pathway.

1. (R)-Lactate:ferricytochrome-c 2-oxidoreductase, EC 1.1.2.4
   2 Cytochrome c3+ + D-Lactate <-> Pyruvate + 2 H+ + 2 Cytochrome c2+  (cytosol)
   Genes: 240427_._19_._peg_._1538 or 240427_._19_._peg_._1985 or 240427_._19_._peg_._2343 or 240427_._19_._peg_._2563

2. Pyruvate:oxygen 2-oxidoreductase (phosphorylating), EC 1.2.3.3
   O2 + Phosphate + Pyruvate + H+ -> CO2 + H2O2 + Acetylphosphate  (cytosol)
   Genes: 240427_._19_._peg_._1854 or 240427_._19_._peg_._856 or 240427_._19_._peg_._992

3. diphosphate:acetate phosphotransferase, EC 2.7.2.12
   PPi + Acetate <-> Phosphate + Acetylphosphate  (cytosol)
   Genes: 240427_._19_._peg_._2264 or 240427_._19_._peg_._3066 or 240427_._19_._peg_._695

4. (R)-Lactate:NAD+ oxidoreductase, EC 1.1.1.28
   NAD + D-Lactate <-> NADH + Pyruvate + H+  (cytosol)
   Genes: (240427_._19_._peg_._1538 or 240427_._19_._peg_._1985 or 240427_._19_._peg_._2343 or 240427_._19_._peg_._2563) or (240427_._19_._peg_._1538 or 240427_._19_._peg_._1985 or 240427_._19_._peg_._2343 or 240427_._19_._peg_._2563)

5. (S)-Lactate:ferricytochrome-c 2-oxidoreductase, EC 1.1.2.3
   2 Cytochrome c3+ + L-Lactate <-> Pyruvate + 2 H+ + 2 Cytochrome c2+  (cytosol)
   Genes: 240427_._19_._peg_._1221 or 240427_._19_._peg_._410 or 240427_._19_._peg_._94

6. ATP:pyruvate,phosphate phosphotransferase, EC 2.7.9.1
   ATP + Phosphate + Pyruvate <-> PPi + AMP + Phosphoenolpyruvate + 2 H+  (cytosol)
   Genes: 240427_._19_._peg_._189

7. oxaloacetate carboxy-lyase (pyruvate-forming), EC 1.1.1.38, 1.1.1.40, 4.1.1.112
   Oxaloacetate + H+ -> CO2 + Pyruvate  (cytosol)
   Genes: 240427_._19_._peg_._2643

8. (S)-lactaldehyde:NAD+ oxidoreductase, EC 1.2.1.-, 1.2.1.21, 1.2.1.22
   H2O + NAD + L-Lactaldehyde <-> NADH + 2 H+ + L-Lactate  (cytosol)
   Genes: 240427_._19_._peg_._2104

9. (S)-lactate acetaldehyde-lyase (formate-forming), EC 4.1.2.36
   L-Lactate <-> Formate + Acetaldehyde  (cytosol)
   Genes: 240427_._19_._peg_._176

10. (S)-malate:NAD+ oxidoreductase (decarboxylating), EC 1.1.1.38, 1.1.1.39
   NAD + L-Malate -> NADH + CO2 + Pyruvate  (cytosol)
   Genes: 240427_._19_._peg_._1351

Genes: 240427_._19_._peg_._1854, 240427_._19_._peg_._856, 240427_._19_._peg_._992, 240427_._19_._peg_._1538, 240427_._19_._peg_._1985, 240427_._19_._peg_._2343, 240427_._19_._peg_._2563, 240427_._19_._peg_._2643, 240427_._19_._peg_._1221, 240427_._19_._peg_._410, 240427_._19_._peg_._94, 240427_._19_._peg_._2104, 240427_._19_._peg_._189, 240427_._19_._peg_._1351, 240427_._19_._peg_._2264, 240427_._19_._peg_._3066, 240427_._19_._peg_._695, 240427_._19_._peg_._176

Subsystem: Pyruvate metabolism